Biotin metabolism in Achromobacter xylosoxidans A8
Subsystem of AGORA2 Achromobacter xylosoxidans A8, a genome-scale metabolic model of Achromobacter xylosoxidans A8, version 2.01. It holds 20 reactions and 20 genes.

1. 8-amino-7-oxononanoate synthase, EC 2.3.1.47
   L-alanine + proton + Pimeloyl-CoA <=> 8-Amino-7-oxononanoate + Carbon dioxide + Coenzyme A  (cytosol)
   Genes: g.3268.peg.3150

2. adenosylmethionine-8-amino-7-oxononanoate transaminase, EC 2.6.1.62
   8-Amino-7-oxononanoate + S-Adenosyl-L-methionine <=> S-Adenosyl-4-methylthio-2-oxobutanoate + 7,8-Diaminononanoate  (cytosol)
   Genes: 762376.5.peg.2131 or 762376.5.peg.4376 or 762376.5.peg.6334

3. dethiobiotin synthase, EC 6.3.3.3
   ATP + Carbon dioxide + 7,8-Diaminononanoate => ADP + Dethiobiotin + 3 proton + hydrogenphosphate  (cytosol)
   Genes: 762376.5.peg.4379

4. Biotin synthase, EC 2.8.1.6
   S-Adenosyl-L-methionine + Dethiobiotin + Sulfur => Biotin + 5-Deoxyadenosine + proton + L-methionine  (cytosol)
   Genes: 762376.5.peg.5172

5. 8-amino-7-oxononanoate synthase (pimeloyl-ACP), EC 2.3.1.47
   L-alanine + proton + Pimeloyl-ACP <=> 8-Amino-7-oxononanoate + acyl carrier protein + Carbon dioxide  (cytosol)
   Genes: 762376.5.peg.4377

6. biotin-[acetyl-CoA-carboxylase] ligase, irreversible, EC 6.2.1.11, 6.3.4.9, 6.3.4.10, 6.3.4.11, 6.3.4.15
   Biotinyl-5-AMP + Diphosphate => ATP + Biotin + proton  (cytosol)
   Genes: g.3268.peg.4046 or g.3268.peg.3561

7. Biotin sulfoxide reductase, EC 1.-.-.-
   d-biotin d-sulfoxide + proton + Nicotinamide adenine dinucleotide - reduced => Biotin + Water + Nicotinamide adenine dinucleotide  (cytosol)
   Genes: g.3268.peg.5925

8. Biotin sulfoxide reductase, EC 1.-.-.-
   d-biotin d-sulfoxide + proton + Nicotinamide adenine dinucleotide phosphate - reduced => Biotin + Water + Nicotinamide adenine dinucleotide phosphate  (cytosol)
   Genes: g.3268.peg.5925

9. biotin-carboxyl-carrier-protein:carbon-dioxide ligase (ADP-forming)
   Holocarboxylase (biotin covalent bound to Lys residue of apoC) + ATP + Bicarbonate => ADP + Carboxybiotin-carboxyl-carrier protein + proton + hydrogenphosphate  (cytosol)
   Genes: (g.3268.peg.5527) and (g.3268.peg.5197)

10. Biotinidase (Biotin), EC 3.5.1.12
   Biocytin + Water => Biotin + L-lysine  (cytosol)
   Genes: g.3268.peg.2890 or g.3268.peg.933 or g.3268.peg.5002 or g.3268.peg.6449 or g.3268.peg.547 or g.3268.peg.350

11. Malonyl-CoA methyltransferase BioC, EC 2.1.1.197
   S-Adenosyl-L-methionine + Malonyl-CoA => S-Adenosyl-L-homocysteine + Malonyl-CoA methyl ester  (cytosol)

12. Malonyl-CoA condensation catalyzed by FabH
   proton + Malonyl-[acyl-carrier protein] + Malonyl-CoA methyl ester => 3-ketoglutaryl-ACP methyl ester + Carbon dioxide + Coenzyme A  (cytosol)
   Genes: 762376.5.peg.4379 or 762376.5.peg.6090

13. 3-ketoacyl-ACP-reductase (FabG)
   3-ketoglutaryl-ACP methyl ester + proton + Nicotinamide adenine dinucleotide phosphate - reduced => 3-hydroxyglutaryl-ACP methyl ester + Nicotinamide adenine dinucleotide phosphate  (cytosol)
   Genes: 762376.5.peg.4379 or 762376.5.peg.6090

14. 3-hydroxyacyl-ACP-dehydratase (FabZ)
   3-hydroxyglutaryl-ACP methyl ester => Enoylglutaryl-ACP methyl ester + Water  (cytosol)
   Genes: 762376.5.peg.4379 or 762376.5.peg.6090

15. Enoyl-ACP-reductase (FabI)
   Enoylglutaryl-ACP methyl ester + proton + Nicotinamide adenine dinucleotide phosphate - reduced => Glutaryl-ACP methyl ester + Nicotinamide adenine dinucleotide phosphate  (cytosol)
   Genes: 762376.5.peg.4379 or 762376.5.peg.6090

16. Glutaryl-ACP condensation catalyzed by FabB or FabF
   Glutaryl-ACP methyl ester + proton + Malonyl-[acyl-carrier protein] => 3-ketopimeloyl-ACP methyl ester + acyl carrier protein + Carbon dioxide  (cytosol)
   Genes: 762376.5.peg.4379 or 762376.5.peg.6090

17. 3-ketoacyl-ACP-reductase (FabG)
   3-ketopimeloyl-ACP methyl ester + proton + Nicotinamide adenine dinucleotide phosphate - reduced => 3-hydroxypimeloyl-ACP methyl ester + Nicotinamide adenine dinucleotide phosphate  (cytosol)
   Genes: 762376.5.peg.4379 or 762376.5.peg.6090

18. 3-hydroxyacyl-ACP-dehydratase (FabZ)
   3-hydroxypimeloyl-ACP methyl ester => Enoylpimeloyl-ACP methyl ester + Water  (cytosol)
   Genes: 762376.5.peg.4379 or 762376.5.peg.6090

19. Enoyl-ACP-reductase (FabI)
   Enoylpimeloyl-ACP methyl ester + proton + Nicotinamide adenine dinucleotide phosphate - reduced => Nicotinamide adenine dinucleotide phosphate + Pimeloyl-ACP methyl ester  (cytosol)
   Genes: 762376.5.peg.4379 or 762376.5.peg.6090

20. Cleavage of ester from pimeloyl-ACP methyl ester (BioH), EC 3.1.1.85
   Water + Pimeloyl-ACP methyl ester => proton + methanol + Pimeloyl-ACP  (cytosol)
   Genes: 762376.5.peg.4378